# Metabolic pathways - Nonomuraea gerenzanensis (part 6 of 7)
KEGG pathway ngn01100
Organism: Nonomuraea gerenzanensis (Prokaryotes > Bacteria > Actinomycetota > Nonomuraea)
Derived from the reference map by orthology, which does not show that the pathway is active here.
Only part of this genome's gene assignments is listed here.

## Further reactions
  L-Serine <=> 5,10-Methylenetetrahydromethanopterin. L-Serine + 5,6,7,8-Tetrahydromethanopterin <=> 5,10-Methylenetetrahydromethanopterin + Glycine + H2O (R09099, EC 2.1.2.1). Catalysed by glycine hydroxymethyltransferase: LCN96_08935, LCN96_17230, LCN96_40935.
  D-Glycerate <=> 2-Hydroxy-3-oxopropanoate. D-Glycerate + NAD+ <=> 2-Hydroxy-3-oxopropanoate + NADH + H+ (R01745, EC 1.1.1.60). Catalysed by 2-hydroxy-3-oxopropionate reductase: LCN96_12565, LCN96_37760, LCN96_48245.
  D-Glycerate <=> 2-Hydroxy-3-oxopropanoate. D-Glycerate + NADP+ <=> 2-Hydroxy-3-oxopropanoate + NADPH + H+ (R01747, EC 1.1.1.60). Catalysed by 2-hydroxy-3-oxopropionate reductase: LCN96_12565, LCN96_37760, LCN96_48245.
  Chitobiose <=> N-Acetyl-D-glucosamine. Chitobiose + H2O <=> 2 N-Acetyl-D-glucosamine (R00022, EC 3.2.1.52). Catalysed by hexosaminidase: LCN96_51650, LCN96_52960.
  Uroporphyrinogen I <=> Coproporphyrinogen I. Uroporphyrinogen I <=> Coproporphyrinogen I + 4 CO2 (R04972, EC 4.1.1.37). Catalysed by uroporphyrinogen decarboxylase: hemE.
  Heme <=> Heme O. Heme + H2O + trans,trans-Farnesyl diphosphate <=> Heme O + Diphosphate (R07411, EC 2.5.1.141). Catalysed by heme o synthase: LCN96_36075.
  Heme O <=> Heme A. Heme O + H2O + 2 Acceptor <=> Heme A + 2 Reduced acceptor (R07412, EC 1.17.99.9). Catalysed by heme a synthase: LCN96_36055.
  L-Proline <=> D-Proline (R01255, EC 5.1.1.4). Catalysed by proline racemase: LCN96_36025, LCN96_36030.
  alpha-D-Ribose 1-phosphate <=> D-Ribose 5-phosphate (R01057, EC 5.4.2.2). Catalysed by phosphoglucomutase: pgm.
  UMP <=> Uridine. UMP + H2O <=> Uridine + Orthophosphate (R00963, EC 3.1.3.5). Catalysed by 5'-nucleotidase: LCN96_19930.
  UMP <=> Uracil. UMP + Diphosphate <=> Uracil + 5-Phospho-alpha-D-ribose 1-diphosphate (R00966, EC 2.4.2.9). Catalysed by uracil phosphoribosyltransferase: upp (LCN96_55815); pyrimidine operon attenuation protein / uracil phosphoribosyltransferase: pyrR (LCN96_18100).
  Thiamin diphosphate <=> Thiamin monophosphate. Thiamin diphosphate + H2O <=> Thiamin monophosphate + Orthophosphate (R00615, EC 3.6.1.-). Catalysed by ribosome biogenesis GTPase / thiamine phosphate phosphatase: rsgA.
  Inositol 1-phosphate <=> myo-Inositol. Inositol 1-phosphate + H2O <=> myo-Inositol + Orthophosphate (R01185, EC 3.1.3.25). Catalysed by myo-inositol-1(or 4)-monophosphatase: LCN96_05830.
  myo-Inositol <=> 2,4,6/3,5-Pentahydroxycyclohexanone. myo-Inositol + NAD+ <=> 2,4,6/3,5-Pentahydroxycyclohexanone + NADH + H+ (R01183, EC 1.1.1.18). Catalysed by myo-inositol 2-dehydrogenase / D-chiro-inositol 1-dehydrogenase: LCN96_50005.
  2,4,6/3,5-Pentahydroxycyclohexanone <=> 3D-3,5/4-Trihydroxycyclohexane-1,2-dione. 2,4,6/3,5-Pentahydroxycyclohexanone <=> 3D-3,5/4-Trihydroxycyclohexane-1,2-dione + H2O (R02782, EC 4.2.1.44). Catalysed by inosose dehydratase: LCN96_10085.
  3D-3,5/4-Trihydroxycyclohexane-1,2-dione <=> 5-Deoxy-D-glucuronate. 3D-3,5/4-Trihydroxycyclohexane-1,2-dione + H2O <=> 5-Deoxy-D-glucuronate (R08603, EC 3.7.1.22). Catalysed by 3D-(3,5/4)-trihydroxycyclohexane-1,2-dione acylhydrolase (decyclizing): iolD (LCN96_10040).
  1-Phosphatidyl-D-myo-inositol <=> Phosphatidyl-myo-inositol monomannoside. GDP-D-mannose + 1-Phosphatidyl-D-myo-inositol <=> GDP + Phosphatidyl-myo-inositol monomannoside (R12038, EC 2.4.1.345). Catalysed by phosphatidyl-myo-inositol alpha-mannosyltransferase: LCN96_36960.
  Phosphatidyl-myo-inositol monomannoside <=> Triacylated phosphatidyl-myo-inositol monomannoside. Acyl-CoA + Phosphatidyl-myo-inositol monomannoside <=> CoA + Triacylated phosphatidyl-myo-inositol monomannoside (R12039, EC 2.3.1.265). Catalysed by phosphatidylinositol dimannoside acyltransferase: LCN96_36965.
  Phosphatidyl-myo-inositol dimannoside <=> Triacylated phosphatidyl-myo-inositol dimannoside. Acyl-CoA + Phosphatidyl-myo-inositol dimannoside <=> CoA + Triacylated phosphatidyl-myo-inositol dimannoside (R12042, EC 2.3.1.265). Catalysed by phosphatidylinositol dimannoside acyltransferase: LCN96_36965.
  Menaquinone <=> Menaquinol. Menaquinone + H+ + NADH <=> Menaquinol + NAD+ (R02964, EC 1.6.5.2). Catalysed by NAD(P)H dehydrogenase (quinone): wrbA (LCN96_00440); NAD(P)H dehydrogenase (quinone): LCN96_18045, LCN96_46915.
  4-Hydroxybenzoate <=> 4-Hydroxybenzaldehyde. 4-Hydroxybenzaldehyde + NAD+ + H2O <=> 4-Hydroxybenzoate + NADH + H+ (R01293, EC 1.2.1.28). Catalysed by benzaldehyde dehydrogenase (NAD): LCN96_33990.
  3,4-Dihydroxybenzoate <=> 4-Carboxy-2-hydroxymuconate semialdehyde. 3,4-Dihydroxybenzoate + Oxygen <=> 4-Carboxy-2-hydroxymuconate semialdehyde (R01632, EC 1.13.11.8). Catalysed by protocatechuate 4,5-dioxygenase, beta chain: LCN96_32200.
  2-Polyprenyl-6-methoxy-1,4-benzoquinone <=> 2-Polyprenyl-3-methyl-6-methoxy-1,4-benzoquinone. 2-Polyprenyl-6-methoxy-1,4-benzoquinone + S-Adenosyl-L-methionine <=> 2-Polyprenyl-3-methyl-6-methoxy-1,4-benzoquinone + S-Adenosyl-L-homocysteine (R08774). Catalysed by demethylmenaquinone methyltransferase / 2-methoxy-6-polyprenyl-1,4-benzoquinol methylase: LCN96_02315.
  Links Ubiquinol and Ubiquinone. 2 Ubiquinol + Oxygen + 4 H+ <=> 2 Ubiquinone + 2 H2O + 4 H+ (R11325, EC 7.1.1.7). Catalysed by cytochrome bd ubiquinol oxidase subunit I: LCN96_00520; cytochrome bd ubiquinol oxidase subunit II: LCN96_00525, cydB (LCN96_40750).
  L-Homocysteine <=> L-Methionine. S-Methyl-L-methionine + L-Homocysteine <=> 2 L-Methionine (R11063, EC 2.1.1.10). Catalysed by homocysteine S-methyltransferase: mmuM (LCN96_17785).
  UDP-N-acetylmuramoyl-L-alanyl-D-glutamyl-6-carboxy-L-lysyl-D-alanyl-D-alanine <=> Undecaprenyl-diphospho-N-acetylmuramoyl-L-alanyl-D-glutamyl-meso-2,6-diaminopimeloyl-D-alanyl-D-alanine. UDP-N-acetylmuramoyl-L-alanyl-D-glutamyl-6-carboxy-L-lysyl-D-alanyl-D-alanine + di-trans,poly-cis-Undecaprenyl phosphate <=> UMP + Undecaprenyl-diphospho-N-acetylmuramoyl-L-alanyl-D-glutamyl-meso-2,6-diaminopimeloyl-D-alanyl-D-alanine (R05630, EC 2.7.8.13). Catalysed by phospho-N-acetylmuramoyl-pentapeptide-transferase: mraY (LCN96_18370).
  Undecaprenyl-diphospho-N-acetylmuramoyl-L-alanyl-D-glutamyl-meso-2,6-diaminopimeloyl-D-alanyl-D-alanine <=> Undecaprenyl-diphospho-N-acetylmuramoyl-(N-acetylglucosamine)-L-alanyl-D-glutamyl-meso-2,6-diaminopimeloyl-D-alanyl-D-alanine. Undecaprenyl-diphospho-N-acetylmuramoyl-L-alanyl-D-glutamyl-meso-2,6-diaminopimeloyl-D-alanyl-D-alanine + UDP-N-acetyl-alpha-D-glucosamine <=> Undecaprenyl-diphospho-N-acetylmuramoyl-(N-acetylglucosamine)-L-alanyl-D-glutamyl-meso-2,6-diaminopimeloyl-D-alanyl-D-alanine + UDP (R05032, EC 2.4.1.227). Catalysed by UDP-N-acetylglucosamine--N-acetylmuramyl-(pentapeptide) pyrophosphoryl-undecaprenol N-acetylglucosamine transferase: murG (LCN96_18385).
  Sucrose <=> D-Glucose + D-Fructose. Sucrose + H2O <=> D-Fructose + D-Glucose (R00801, EC 3.2.1.20). Catalysed by alpha-glucosidase: LCN96_08500, LCN96_20420.
  D-Glucose <=> Sucrose. D-Glucose + Levan <=> Sucrose + Levan (R05140, EC 2.4.1.10). Catalysed by levansucrase: LCN96_26345.
  alpha,alpha-Trehalose <=> D-Glucose. alpha,alpha-Trehalose + H2O <=> 2 D-Glucose (R00010, EC 3.2.1.28). Catalysed by alpha,alpha-trehalase: LCN96_51495.
  alpha,alpha'-Trehalose 6-phosphate <=> alpha,alpha-Trehalose. alpha,alpha'-Trehalose 6-phosphate + H2O <=> alpha,alpha-Trehalose + Orthophosphate (R02778, EC 3.1.3.12). Catalysed by trehalose 6-phosphate phosphatase: otsB (LCN96_17790), otsB (LCN96_52595).
  Cellobiose <=> D-Glucose. Cellobiose + H2O <=> 2 D-Glucose (R00306, EC 3.2.1.21). Catalysed by beta-glucosidase: LCN96_17370, LCN96_42420; beta-glucosidase: LCN96_08525, LCN96_15845, LCN96_20255, LCN96_35645, LCN96_39655, LCN96_47405, LCN96_51685.
  Cellodextrin <=> Cellobiose. Cellodextrin + (n-2) H2O <=> (n-2) D-Glucose + Cellobiose (R02887, EC 3.2.1.21). Catalysed by beta-glucosidase: LCN96_17370, LCN96_42420; beta-glucosidase: LCN96_08525, LCN96_15845, LCN96_20255, LCN96_35645, LCN96_39655, LCN96_47405, LCN96_51685.
  beta-D-Glucoside <=> D-Glucose. beta-D-Glucoside + H2O <=> D-Glucose + ROH (R03527, EC 3.2.1.21). Catalysed by beta-glucosidase: LCN96_17370, LCN96_42420; beta-glucosidase: LCN96_08525, LCN96_15845, LCN96_20255, LCN96_35645, LCN96_39655, LCN96_47405, LCN96_51685.
  D-Glucuronolactone <=> D-Glucarate. D-Glucuronolactone + NAD+ + 2 H2O <=> D-Glucarate + NADH + H+ (R02957, EC 1.2.1.3). Catalysed by aldehyde dehydrogenase (NAD+): LCN96_03135, LCN96_27025, LCN96_33455, LCN96_43835, LCN96_47415.
  D-Glucarate <=> 5-Dehydro-4-deoxy-D-glucarate. D-Glucarate <=> 5-Dehydro-4-deoxy-D-glucarate + H2O (R02752, EC 4.2.1.40). Catalysed by glucarate dehydratase: LCN96_55170.
  2,5-Dioxopentanoate <=> 2-Oxoglutarate. 2,5-Dioxopentanoate + NAD+ + H2O <=> 2-Oxoglutarate + NADH + H+ (R11768, EC 1.2.1.-). Catalysed by alpha-ketoglutaric semialdehyde dehydrogenase: LCN96_13850.
  D-Glucarate <=> 2-Dehydro-3-deoxy-D-glucarate. D-Glucarate <=> 2-Dehydro-3-deoxy-D-glucarate + H2O (R08056, EC 4.2.1.40). Catalysed by glucarate dehydratase: LCN96_55170.
  L-Xylulose <=> L-Xylulose 1-phosphate. ATP + L-Xylulose <=> ADP + L-Xylulose 1-phosphate (R01902, EC 2.7.1.5). Catalysed by rhamnulokinase: LCN96_36525.
  L-Arabinose <=> L-Ribulose (R01761, EC 5.3.1.4). Catalysed by L-arabinose isomerase: araA (LCN96_43245).
  O-Succinyl-L-homoserine <=> 2-Oxobutanoate. O-Succinyl-L-homoserine + H2O <=> 2-Oxobutanoate + Succinate + Ammonia (R00999, EC 2.5.1.48). Catalysed by cystathionine gamma-synthase: LCN96_50305.
  O-Succinyl-L-homoserine <=> L-Homocysteine. O-Succinyl-L-homoserine + Hydrogen sulfide <=> L-Homocysteine + Succinate (R01288, EC 2.5.1.48). Catalysed by cystathionine gamma-synthase: LCN96_50305.
  Indole-3-acetaldehyde <=> Indole-3-acetate. Indole-3-acetaldehyde + NAD+ + H2O <=> Indole-3-acetate + NADH + H+ (R02678, EC 1.2.1.3). Catalysed by aldehyde dehydrogenase (NAD+): LCN96_03135, LCN96_27025, LCN96_33455, LCN96_43835, LCN96_47415.
  Phenylacetyl-CoA <=> Phenylacetic acid. Phenylacetyl-CoA + H2O <=> Phenylacetic acid + CoA (R09840, EC 3.1.2.-). Catalysed by acyl-CoA thioesterase: paaI (LCN96_41620).
  L-Formylkynurenine <=> Formylanthranilate. L-Formylkynurenine + H2O <=> Formylanthranilate + L-Alanine (R03936, EC 3.7.1.3). Catalysed by kynureninase: kynU.
  Anthranilate <=> L-Kynurenine. L-Kynurenine + H2O <=> Anthranilate + L-Alanine (R00987, EC 3.7.1.3). Catalysed by kynureninase: kynU.
  3-Hydroxyanthranilate <=> Cinnavalininate. 2 3-Hydroxyanthranilate + 4 Oxygen <=> Cinnavalininate + 2 Superoxide + 2 Hydrogen peroxide + 2 H+ (R02670, EC 1.11.1.21, 1.11.1.6). Catalysed by catalase: LCN96_42015, LCN96_47185; catalase-peroxidase: katG.
  Nicotinate D-ribonucleotide <=> Deamino-NAD+. Deamino-NAD+ + H2O <=> AMP + Nicotinate D-ribonucleotide (R03004, EC 3.6.1.22). Catalysed by NAD+ diphosphatase: nudC (LCN96_49135).
  Nicotinate D-ribonucleotide <=> Nicotinate D-ribonucleoside. Nicotinate D-ribonucleotide + H2O <=> Nicotinate D-ribonucleoside + Orthophosphate (R03346, EC 3.1.3.5). Catalysed by 5'-nucleotidase: LCN96_19930.
  Nicotinate D-ribonucleoside <=> Nicotinate. Nicotinate D-ribonucleoside + Orthophosphate <=> Nicotinate + alpha-D-Ribose 1-phosphate + H+ (R02295, EC 2.4.2.1). Catalysed by purine-nucleoside phosphorylase: LCN96_05715.
  NAD+ <=> NADP+. NADPH + NAD+ <=> NADP+ + NADH (R00112, EC 1.6.1.1). Catalysed by NAD(P) transhydrogenase: sthA (LCN96_42685).
  dGDP <=> dGTP. dGTP + Pyruvate <=> dGDP + Phosphoenolpyruvate (R01858, EC 2.7.1.40). Catalysed by pyruvate kinase: pyk.
  dGDP <=> dGMP. ATP + dGMP <=> ADP + dGDP (R02090, EC 2.7.4.8). Catalysed by guanylate kinase: gmk.
  dCDP <=> dCMP. ATP + dCMP <=> ADP + dCDP (R01665, EC 2.7.4.25). Catalysed by CMP/dCMP kinase: cmk.
  Links Enzyme N6-(lipoyl)lysine + 4-Methyl-2-oxopentanoate and [Dihydrolipoyllysine-residue (2-methylpropanoyl)transferase] S-(3-methylbutanoyl)dihydrolipoyllysine. 4-Methyl-2-oxopentanoate + Enzyme N6-(lipoyl)lysine <=> [Dihydrolipoyllysine-residue (2-methylpropanoyl)transferase] S-(3-methylbutanoyl)dihydrolipoyllysine + CO2 (R01702, EC 1.2.4.4). Catalysed by 2-oxoisovalerate dehydrogenase E1 component subunit alpha: pdhA; 2-oxoisovalerate dehydrogenase E1 component subunit beta: LCN96_52815.
  1,4-beta-D-Mannan <=> D-Mannose. 1,4-beta-D-Mannan + (n-1) H2O <=> n D-Mannose (R01332, EC 3.2.1.78). Catalysed by mannan endo-1,4-beta-mannosidase: LCN96_25975, LCN96_52040.
  L-Alanine <=> Pyruvate. L-Alanine + NAD+ + H2O <=> Pyruvate + Ammonia + NADH + H+ (R00396, EC 1.4.1.1). Catalysed by alanine dehydrogenase: ald (LCN96_07305), ald (LCN96_16295).
  L-Alanine <=> D-Alanine (R00401, EC 5.1.1.1). Catalysed by alanine racemase: alr (LCN96_04955).
  Formate <=> CO2. Formate + NAD+ <=> H+ + CO2 + NADH (R00519, EC 1.17.1.9). Catalysed by formate dehydrogenase major subunit: fdnG (LCN96_13935), fdhF (LCN96_33105), LCN96_36530; formate dehydrogenase iron-sulfur subunit: LCN96_13945, LCN96_36535; formate dehydrogenase subunit gamma: LCN96_31520; formate dehydrogenase beta subunit: LCN96_33100.
  Formyl-CoA + Oxalate <=> Oxalyl-CoA + Formate. Formyl-CoA + Oxalate <=> Formate + Oxalyl-CoA (R07290, EC 2.8.3.16). Catalysed by formyl-CoA transferase: frc (LCN96_12510).
  L-Citrulline <=> L-Arginine. L-Arginine + H2O <=> L-Citrulline + Ammonia (R00552, EC 3.5.3.6). Catalysed by arginine deiminase: LCN96_18095, LCN96_28425, LCN96_31705, LCN96_34765.
  N(omega)-Hydroxyarginine <=> Nitric oxide. 2 N(omega)-Hydroxyarginine + Reduced flavodoxin + 2 Oxygen <=> 2 L-Citrulline + 2 Nitric oxide + Oxidized flavodoxin + 2 H2O (R11713, EC 1.14.14.47). Catalysed by nitric-oxide synthase, bacterial: LCN96_12835, LCN96_31860.
  L-Arginine <=> D-Arginine (R00567, EC 5.1.1.10). Catalysed by amino-acid racemase: LCN96_53850.
  L-Arginine <=> N(omega)-Hydroxyarginine. 2 L-Arginine + 2 Reduced flavodoxin + 2 Oxygen <=> 2 N(omega)-Hydroxyarginine + 2 Oxidized flavodoxin + 2 H2O (R11712, EC 1.14.14.47). Catalysed by nitric-oxide synthase, bacterial: LCN96_12835, LCN96_31860.
  L-Citrulline <=> L-Arginine. 2 L-Arginine + 3 Reduced flavodoxin + 4 Oxygen <=> 2 L-Citrulline + 2 Nitric oxide + 3 Oxidized flavodoxin + 4 H2O (R11711, EC 1.14.14.47). Catalysed by nitric-oxide synthase, bacterial: LCN96_12835, LCN96_31860.
  Indole <=> L-Tryptophan. L-Serine + Indole <=> L-Tryptophan + H2O (R00674, EC 4.2.1.20). Catalysed by tryptophan synthase alpha chain: trpA; tryptophan synthase beta chain: trpB; tryptophan synthase beta chain: LCN96_24145.
  Pyridoxal phosphate <=> Pyridoxamine phosphate. Pyridoxamine phosphate + H2O + Oxygen <=> Pyridoxal phosphate + Ammonia + Hydrogen peroxide (R00277, EC 1.4.3.5). Catalysed by pyridoxamine 5'-phosphate oxidase: pdxH.
  O-Phospho-L-serine <=> L-Cysteine. O-Phospho-L-serine + Hydrogen sulfide <=> L-Cysteine + Orthophosphate (R07274, EC 2.5.1.47). Catalysed by cysteine synthase: LCN96_47500.
  Thiamine <=> 5-(2-Hydroxyethyl)-4-methylthiazole + 4-Amino-5-hydroxymethyl-2-methylpyrimidine. Thiamine + H2O <=> 4-Amino-5-hydroxymethyl-2-methylpyrimidine + 5-(2-Hydroxyethyl)-4-methylthiazole + H+ (R02133, EC 3.5.99.2). Catalysed by thiaminase (transcriptional activator TenA): LCN96_00710, LCN96_03615, LCN96_42045.
  4-Amino-5-aminomethyl-2-methylpyrimidine <=> 4-Amino-5-hydroxymethyl-2-methylpyrimidine. 4-Amino-5-aminomethyl-2-methylpyrimidine + H2O <=> 4-Amino-5-hydroxymethyl-2-methylpyrimidine + Ammonia (R09993, EC 3.5.99.2). Catalysed by thiaminase (transcriptional activator TenA): LCN96_00710, LCN96_03615, LCN96_42045.
  Tryptamine <=> Indole-3-acetaldehyde. Tryptamine + H2O + Oxygen <=> Indole-3-acetaldehyde + Ammonia + Hydrogen peroxide (R02173, EC 1.4.3.4). Catalysed by monoamine oxidase: LCN96_39355, LCN96_48180.
  Thymidine <=> dTMP. dTMP + H2O <=> Thymidine + Orthophosphate (R01569, EC 3.1.3.5). Catalysed by 5'-nucleotidase: LCN96_19930.
  7,8-Diaminononanoate <=> 8-Amino-7-(carboxyamino)nonanoate. 7,8-Diaminononanoate + CO2 <=> 8-Amino-7-(carboxyamino)nonanoate (R12933, EC 6.3.3.3). Catalysed by dethiobiotin synthetase: bioD.
  3-Oxopimeloyl-CoA <=> Glutaryl-CoA. 3-Oxopimeloyl-CoA + CoA <=> Glutaryl-CoA + Acetyl-CoA (R05586, EC 2.3.1.16). Catalysed by acetyl-CoA acyltransferase: LCN96_41245.
  Biotin <=> Biotinyl-5'-AMP. ATP + Biotin <=> Diphosphate + Biotinyl-5'-AMP (R01074, EC 6.3.4.15). Catalysed by BirA family transcriptional regulator, biotin operon repressor / biotin---[acetyl-CoA-carboxylase] ligase: LCN96_06260.
  Biotinyl-5'-AMP <=> Holo-[carboxylase]. Biotinyl-5'-AMP + Apo-[carboxylase] <=> AMP + Holo-[carboxylase] (R05145, EC 6.3.4.15). Catalysed by BirA family transcriptional regulator, biotin operon repressor / biotin---[acetyl-CoA-carboxylase] ligase: LCN96_06260.
  Urea <=> Urea-1-carboxylate. ATP + Urea + HCO3- <=> ADP + Orthophosphate + Urea-1-carboxylate (R00774, EC 6.3.4.6). Catalysed by urea/guanidine carboxylase: uca (LCN96_32495).
  Urea-1-carboxylate <=> CO2. Urea-1-carboxylate + H2O <=> 2 CO2 + 2 Ammonia (R00005, EC 3.5.1.54). Catalysed by allophanate hydrolase: atzF (LCN96_32490).
  Urea <=> HCO3-. Urea + 2 H2O <=> HCO3- + 2 Ammonia (R13420, EC 3.5.1.5). Catalysed by urease subunit alpha: LCN96_12170, LCN96_26580; urease subunit beta: LCN96_12175; urease subunit gamma: LCN96_12180; urease subunit gamma/beta: LCN96_26585.
  HCO3- <=> CO2. HCO3- + H+ <=> CO2 + H2O (R10092, EC 4.2.1.1). Catalysed by carbonic anhydrase: LCN96_26670, LCN96_42455.
  ADP-glucose <=> alpha-Maltose 1-phosphate. ADP-glucose + D-Glucose 1-phosphate <=> ADP + alpha-Maltose 1-phosphate (R11530, EC 2.4.1.342). Catalysed by alpha-maltose-1-phosphate synthase: glgA (LCN96_38365).
  Starch <=> Dextrin. Starch <=> Dextrin + Maltose (R02112, EC 3.2.1.1). Catalysed by maltose alpha-D-glucosyltransferase / alpha-amylase: treS (LCN96_08805), treS (LCN96_48310).
  Maltodextrin <=> Maltose. Maltodextrin + H2O <=> Maltose (R11262, EC 3.2.1.1). Catalysed by maltose alpha-D-glucosyltransferase / alpha-amylase: treS.
  Maltose <=> D-Glucose. Maltose + H2O <=> 2 D-Glucose (R00028, EC 3.2.1.20). Catalysed by alpha-glucosidase: LCN96_08500, LCN96_20420.
  Maltose <=> alpha,alpha-Trehalose (R01557, EC 5.4.99.16). Catalysed by maltose alpha-D-glucosyltransferase / alpha-amylase: treS.
  Maltose <=> alpha-Maltose 1-phosphate. ATP + Maltose <=> ADP + alpha-Maltose 1-phosphate (R09945, EC 2.7.1.175). Catalysed by maltokinase: LCN96_48315.
  S-Adenosyl-L-homocysteine <=> S-Inosyl-L-homocysteine. S-Adenosyl-L-homocysteine + H2O <=> S-Inosyl-L-homocysteine + Ammonia (R00193, EC 3.5.4.28). Catalysed by 5-methylthioadenosine/S-adenosylhomocysteine deaminase: LCN96_23220.
  Naringenin <=> Naringenin 7-O-beta-D-glucoside. Naringenin 7-O-beta-D-glucoside + H2O <=> Naringenin + beta-D-Glucose (R13081, EC 3.2.1.21). Catalysed by beta-glucosidase: LCN96_17370, LCN96_42420; beta-glucosidase: LCN96_08525, LCN96_15845, LCN96_20255, LCN96_35645, LCN96_39655, LCN96_47405, LCN96_51685.
  Tyramine <=> 4-Hydroxyphenylacetaldehyde. Tyramine + H2O + Oxygen <=> 4-Hydroxyphenylacetaldehyde + Ammonia + Hydrogen peroxide (R02382, EC 1.4.3.21, 1.4.3.4). Catalysed by monoamine oxidase: LCN96_39355, LCN96_48180; primary-amine oxidase: LCN96_13800.
  1,3-Diaminopropane <=> 3-Aminopropanal. 1,3-Diaminopropane + Oxygen + H2O <=> 3-Aminopropanal + Ammonia + Hydrogen peroxide (R03139, EC 1.4.3.21). Catalysed by primary-amine oxidase: LCN96_13800.
  (S)-4-Hydroxymandelonitrile <=> Dhurrin. Dhurrin + H2O <=> (S)-4-Hydroxymandelonitrile + beta-D-Glucose (R10035, EC 3.2.1.21). Catalysed by beta-glucosidase: LCN96_17370, LCN96_42420; beta-glucosidase: LCN96_08525, LCN96_15845, LCN96_20255, LCN96_35645, LCN96_39655, LCN96_47405, LCN96_51685.
  Sphinganine 1-phosphate <=> Ethanolamine phosphate. Sphinganine 1-phosphate <=> Ethanolamine phosphate + Hexadecanal (R02464, EC 4.1.2.27). Catalysed by sphinganine-1-phosphate aldolase: LCN96_54410.
  N-Acylsphingosine <=> Glucosylceramide. Glucosylceramide + H2O <=> D-Glucose + N-Acylsphingosine (R01498, EC 3.2.1.45). Catalysed by glucosylceramidase: LCN96_42690.
  Galactosylceramide <=> GM4. Galactosylceramide + N-Acetylneuraminate <=> GM4 + H2O (R04018, EC 3.2.1.18). Catalysed by sialidase-1: LCN96_21785.
  L-Ribulose 5-phosphate <=> L-Ribulose. ATP + L-Ribulose <=> ADP + L-Ribulose 5-phosphate (R02439, EC 2.7.1.16). Catalysed by L-ribulokinase: araB.
  Formaldehyde <=> Formate. Formaldehyde + NAD+ + H2O <=> Formate + NADH + H+ (R00604, EC 1.2.1.46). Catalysed by glutathione-independent formaldehyde dehydrogenase: fdhA (LCN96_31405).
  S-(Hydroxymethyl)glutathione <=> S-Formylglutathione. S-(Hydroxymethyl)glutathione + NAD+ <=> S-Formylglutathione + NADH + H+ (R06983, EC 1.1.1.284). Catalysed by S-(hydroxymethyl)glutathione dehydrogenase / alcohol dehydrogenase: LCN96_10660, LCN96_27030, LCN96_48605.
  Dopamine <=> 3,4-Dihydroxyphenylacetaldehyde. Dopamine + H2O + Oxygen <=> 3,4-Dihydroxyphenylacetaldehyde + Ammonia + Hydrogen peroxide (R04300, EC 1.4.3.21, 1.4.3.4). Catalysed by monoamine oxidase: LCN96_39355, LCN96_48180; primary-amine oxidase: LCN96_13800.
  3-Methoxytyramine <=> 3-Methoxy-4-hydroxyphenylacetaldehyde. 3-Methoxytyramine + H2O + Oxygen <=> 3-Methoxy-4-hydroxyphenylacetaldehyde + Hydrogen peroxide + Ammonia (R04890, EC 1.4.3.4). Catalysed by monoamine oxidase: LCN96_39355, LCN96_48180.
  Propanoate <=> Propanoyl-CoA. ATP + Propanoate + CoA <=> ADP + Orthophosphate + Propanoyl-CoA (R00920, EC 6.2.1.13). Catalysed by acetate---CoA ligase (ADP-forming): LCN96_44030.
  Propanoate <=> Propanoyl-CoA. ATP + Propanoate + CoA <=> AMP + Diphosphate + Propanoyl-CoA (R00925, EC 6.2.1.1, 6.2.1.17). Catalysed by acetyl-CoA synthetase: acs, LCN96_10410, LCN96_13465; propionyl-CoA synthetase: LCN96_22455.
  Propanoate <=> Propanoyl-CoA. Acetyl-CoA + Propanoate <=> Acetate + Propanoyl-CoA (R00928, EC 2.8.3.1). Catalysed by propionate CoA-transferase: LCN96_24270.
  Propanoate <=> Propanoyl phosphate. ATP + Propanoate <=> ADP + Propanoyl phosphate (R01353, EC 2.7.2.1). Catalysed by acetate kinase: LCN96_21270, LCN96_31645.
  D-Tagatose 6-phosphate <=> D-Tagatose 1,6-bisphosphate. D-Tagatose 6-phosphate + ATP <=> D-Tagatose 1,6-bisphosphate + ADP (R03236, EC 2.7.1.11). Catalysed by ATP-dependent phosphofructokinase / diphosphate-dependent phosphofructokinase: LCN96_17845.
  myo-Inositol 4-phosphate <=> myo-Inositol. myo-Inositol 4-phosphate + H2O <=> myo-Inositol + Orthophosphate (R01186, EC 3.1.3.25). Catalysed by myo-inositol-1(or 4)-monophosphatase: LCN96_05830.
  Glycerone <=> Glycerone phosphate. Phosphoenolpyruvate + Glycerone <=> Pyruvate + Glycerone phosphate (R01012, EC 2.7.1.121). Catalysed by phosphoenolpyruvate---glycerone phosphotransferase subunit DhaK: dhaK (LCN96_19245); phosphoenolpyruvate---glycerone phosphotransferase subunit DhaL: dhaL (LCN96_19240).
  4-Aminobutyraldehyde <=> 4-Aminobutanoate. 4-Aminobutyraldehyde + NADP+ + H2O <=> 4-Aminobutanoate + NADPH + H+ (R01986, EC 1.2.1.3). Catalysed by aldehyde dehydrogenase (NAD+): LCN96_03135, LCN96_27025, LCN96_33455, LCN96_43835, LCN96_47415.
  4-Aminobutyraldehyde <=> 4-Aminobutanoate. 4-Aminobutyraldehyde + NAD+ + H2O <=> 4-Aminobutanoate + NADH + H+ (R02549, EC 1.2.1.3). Catalysed by aldehyde dehydrogenase (NAD+): LCN96_03135, LCN96_27025, LCN96_33455, LCN96_43835, LCN96_47415.
  N-Methylputrescine <=> 1-Methylpyrrolinium. N-Methylputrescine + Oxygen + H+ <=> 1-Methylpyrrolinium + Hydrogen peroxide + Ammonia (R04027, EC 1.4.3.21). Catalysed by primary-amine oxidase: LCN96_13800.
  Spermidine <=> 1,3-Diaminopropane + 4-Aminobutyraldehyde. Spermidine + Oxygen + H2O <=> 1,3-Diaminopropane + 4-Aminobutyraldehyde + Hydrogen peroxide (R01914, EC 1.5.99.6). Catalysed by spermidine dehydrogenase: LCN96_01240.
  Spermidine <=> 1,3-Diaminopropane + 4-Aminobutyraldehyde. Spermidine + Acceptor + H2O <=> 1,3-Diaminopropane + 4-Aminobutyraldehyde + Reduced acceptor (R01915, EC 1.5.99.6). Catalysed by spermidine dehydrogenase: LCN96_01240.
  L-Noradrenaline <=> 3,4-Dihydroxymandelaldehyde. L-Noradrenaline + H2O + Oxygen <=> 3,4-Dihydroxymandelaldehyde + Ammonia + Hydrogen peroxide (R02532, EC 1.4.3.4). Catalysed by monoamine oxidase: LCN96_39355, LCN96_48180.
  3,4-Dihydroxymandelaldehyde <=> L-Adrenaline. L-Adrenaline + H2O + Oxygen <=> 3,4-Dihydroxymandelaldehyde + Methylamine + Hydrogen peroxide (R02919, EC 1.4.3.4). Catalysed by monoamine oxidase: LCN96_39355, LCN96_48180.
  L-Metanephrine <=> 3-Methoxy-4-hydroxyphenylglycolaldehyde. L-Metanephrine + H2O + Oxygen <=> 3-Methoxy-4-hydroxyphenylglycolaldehyde + Hydrogen peroxide + Methylamine (R04894, EC 1.4.3.4). Catalysed by monoamine oxidase: LCN96_39355, LCN96_48180.
  3,4-Dihydroxymandelaldehyde <=> 3,4-Dihydroxyphenylethyleneglycol. 3,4-Dihydroxyphenylethyleneglycol + NAD+ <=> 3,4-Dihydroxymandelaldehyde + NADH + H+ (R04880, EC 1.1.1.1). Catalysed by alcohol dehydrogenase: LCN96_14785, LCN96_23190, LCN96_29795; S-(hydroxymethyl)glutathione dehydrogenase / alcohol dehydrogenase: LCN96_10660, LCN96_27030, LCN96_48605; alcohol dehydrogenase, propanol-preferring: LCN96_19920, adhP.
  L-Normetanephrine <=> 3-Methoxy-4-hydroxyphenylglycolaldehyde. L-Normetanephrine + H2O + Oxygen <=> 3-Methoxy-4-hydroxyphenylglycolaldehyde + Ammonia + Hydrogen peroxide (R04893, EC 1.4.3.4). Catalysed by monoamine oxidase: LCN96_39355, LCN96_48180.
  N-Methylhydantoin <=> N-Carbamoylsarcosine. ATP + N-Methylhydantoin + 2 H2O <=> ADP + Orthophosphate + N-Carbamoylsarcosine (R03187, EC 3.5.2.14). Catalysed by N-methylhydantoinase A: LCN96_32945, LCN96_40705; N-methylhydantoinase B: LCN96_16235.
  L-Glutamate 5-semialdehyde <=> L-Glutamate. L-Glutamate 5-semialdehyde + NAD+ + H2O <=> L-Glutamate + NADH + H+ (R00245, EC 1.2.1.88). Catalysed by 1-pyrroline-5-carboxylate dehydrogenase: pruA.
  3'-Phosphoadenylyl sulfate <=> Adenylyl sulfate. 3'-Phosphoadenylyl sulfate + H2O <=> Adenylyl sulfate + Orthophosphate (R00508, EC 3.1.3.7). Catalysed by 3'(2'), 5'-bisphosphate nucleotidase: LCN96_50515; bifunctional oligoribonuclease and PAP phosphatase NrnA: LCN96_11250.
  D-Galactose <=> D-Tagatose (R13545, EC 5.3.1.4). Catalysed by L-arabinose isomerase: araA.
  Raffinose <=> Sucrose. Raffinose + H2O <=> D-Galactose + Sucrose (R01103, EC 3.2.1.22). Catalysed by alpha-galactosidase: LCN96_27375, LCN96_27385; alpha-galactosidase: LCN96_32420, LCN96_35025, LCN96_44890, LCN96_52240.
  Melibiose <=> D-Glucose. Melibiose + H2O <=> D-Galactose + D-Glucose (R01101, EC 3.2.1.22). Catalysed by alpha-galactosidase: LCN96_27375, LCN96_27385; alpha-galactosidase: LCN96_32420, LCN96_35025, LCN96_44890, LCN96_52240.
  D-Gal alpha 1->6D-Gal alpha 1->6D-Glucose <=> D-Galactose. D-Gal alpha 1->6D-Gal alpha 1->6D-Glucose + H2O <=> D-Galactose + Melibiose (R05549, EC 3.2.1.22). Catalysed by alpha-galactosidase: LCN96_27375, LCN96_27385; alpha-galactosidase: LCN96_32420, LCN96_35025, LCN96_44890, LCN96_52240.
  Raffinose <=> Stachyose. Stachyose + H2O <=> Raffinose + D-Galactose (R03634, EC 3.2.1.22). Catalysed by alpha-galactosidase: LCN96_27375, LCN96_27385; alpha-galactosidase: LCN96_32420, LCN96_35025, LCN96_44890, LCN96_52240.
  sn-Glycerol 3-phosphate <=> Glycerol. sn-Glycerol 3-phosphate + H2O <=> Glycerol + Orthophosphate (R00841, EC 3.1.3.21). Catalysed by glycerol-1-phosphatase: LCN96_36355.
  sn-Glycerol 3-phosphate <=> Glycerol. ATP + Glycerol <=> ADP + sn-Glycerol 3-phosphate (R00847, EC 2.7.1.30). Catalysed by glycerol kinase: glpK (LCN96_09180), glpK (LCN96_17840), glpK (LCN96_41900).
  N-Acetyl-D-glucosamine 6-phosphate <=> D-Glucosamine 6-phosphate. N-Acetyl-D-glucosamine 6-phosphate + H2O <=> D-Glucosamine 6-phosphate + Acetate (R02059, EC 3.5.1.25). Catalysed by N-acetylglucosamine-6-phosphate deacetylase: nagA (LCN96_05085).
  N-Acetyl-D-glucosamine 6-phosphate <=> N-Acetylmuramic acid 6-phosphate. (R)-Lactate + N-Acetyl-D-glucosamine 6-phosphate <=> N-Acetylmuramic acid 6-phosphate + H2O (R08555, EC 4.2.1.126). Catalysed by N-acetylmuramic acid 6-phosphate etherase: murQ (LCN96_19880), murQ (LCN96_36590).
  1-Aminocyclopropane-1-carboxylate <=> 2-Oxobutanoate. 1-Aminocyclopropane-1-carboxylate + H2O <=> 2-Oxobutanoate + Ammonia (R00997, EC 3.5.99.7). Catalysed by 1-aminocyclopropane-1-carboxylate deaminase: LCN96_12855.
  Phytic acid <=> D-myo-Inositol 1,2,4,5,6-pentakisphosphate. Phytic acid + H2O <=> D-myo-Inositol 1,2,4,5,6-pentakisphosphate + Orthophosphate (R03371, EC 3.1.3.8). Catalysed by 3-phytase: LCN96_33020.
  Lactosylceramide <=> Globotriaosylceramide. H2O + Globotriaosylceramide <=> D-Galactose + Lactosylceramide (R05961, EC 3.2.1.22). Catalysed by alpha-galactosidase: LCN96_27375, LCN96_27385; alpha-galactosidase: LCN96_32420, LCN96_35025, LCN96_44890, LCN96_52240.
  Globotriaosylceramide <=> Globoside. H2O + Globoside <=> N-Acetyl-D-galactosamine + Globotriaosylceramide (R05963, EC 3.2.1.52). Catalysed by hexosaminidase: LCN96_51650, LCN96_52960.
  GM3 <=> GM2. GM2 + H2O <=> GM3 + N-Acetyl-D-galactosamine (R06004, EC 3.2.1.52). Catalysed by hexosaminidase: LCN96_51650, LCN96_52960.
  Pectate <=> 4-(4-Deoxy-alpha-D-gluc-4-enuronosyl)-D-galacturonate. Pectate <=> 4-(4-Deoxy-alpha-D-gluc-4-enuronosyl)-D-galacturonate + Pectate (R02361, EC 4.2.2.2). Catalysed by pectate lyase: LCN96_12965, LCN96_14720, LCN96_31055, LCN96_51995.
  CDP-diacylglycerol <=> Phosphatidylglycerophosphate. CDP-diacylglycerol + sn-Glycerol 3-phosphate <=> CMP + Phosphatidylglycerophosphate (R01801, EC 2.7.8.5). Catalysed by CDP-diacylglycerol---glycerol-3-phosphate 3-phosphatidyltransferase: pgsA (LCN96_11555).
  D-Glucose 6-phosphate <=> D-Glucose. ATP + D-Glucose <=> ADP + D-Glucose 6-phosphate (R00299, EC 2.7.1.2). Catalysed by glucokinase: glk; glucokinase: LCN96_17740, LCN96_39625, LCN96_50230.
